Pathway: Carbon fixation in photosynthetic organisms - Lactobacillus johnsonii FI9785
KEGG pathway ljf00710
Organism: Lactobacillus johnsonii FI9785 (Prokaryotes > Bacteria > Bacilli > Lactobacillus)
Derived from the reference map by orthology, which does not show that the pathway is active here.
Class: Metabolism > Energy metabolism

Reductive pentose phosphate cycle (Calvin cycle) (module M00165, partly present):
1. CO2 + D-Ribulose 1,5-bisphosphate => 3-Phospho-D-glycerate. Reaction R00024. No gene is listed for this step.
2. 3-Phospho-D-glycerate => 3-Phospho-D-glyceroyl phosphate. ATP + 3-Phospho-D-glycerate <=> ADP + 3-Phospho-D-glyceroyl phosphate (R01512, EC 2.7.2.3). Catalysed by phosphoglycerate kinase: pgk (FI9785_1335).
3. 3-Phospho-D-glyceroyl phosphate => D-Glyceraldehyde 3-phosphate. D-Glyceraldehyde 3-phosphate + Orthophosphate + NAD+ <=> 3-Phospho-D-glyceroyl phosphate + NADH + H+ (R01061, EC 1.2.1.12). Catalysed by glyceraldehyde 3-phosphate dehydrogenase (phosphorylating): gap (FI9785_1336).
4. D-Glyceraldehyde 3-phosphate <=> Glycerone phosphate (R01015, EC 5.3.1.1). Catalysed by triosephosphate isomerase (TIM): tpi (FI9785_1334).
5. D-Glyceraldehyde 3-phosphate + Glycerone phosphate => D-Fructose 1,6-bisphosphate. D-Fructose 1,6-bisphosphate <=> Glycerone phosphate + D-Glyceraldehyde 3-phosphate (R01068, EC 4.1.2.13). Catalysed by fructose-bisphosphate aldolase, class II: fba (FI9785_529).
6. D-Fructose 1,6-bisphosphate => D-Fructose 6-phosphate. Reaction R00762. No gene is listed for this step.
7. D-Fructose 6-phosphate + D-Glyceraldehyde 3-phosphate => D-Erythrose 4-phosphate + D-Xylulose 5-phosphate. Reaction R01067. No gene is listed for this step.
8. D-Erythrose 4-phosphate + Glycerone phosphate => Sedoheptulose 1,7-bisphosphate. Sedoheptulose 1,7-bisphosphate <=> Glycerone phosphate + D-Erythrose 4-phosphate (R01829, EC 4.1.2.13). Catalysed by fructose-bisphosphate aldolase, class II: fba.
9. From the product of step 7: D-Erythrose 4-phosphate + D-Fructose 6-phosphate => Sedoheptulose 7-phosphate + D-Glyceraldehyde 3-phosphate. Reaction R08575. No gene is listed for this step.
10. From the product of step 8: Sedoheptulose 1,7-bisphosphate => Sedoheptulose 7-phosphate. Reaction R01845. No gene is listed for this step.
11. Sedoheptulose 7-phosphate + D-Glyceraldehyde 3-phosphate => D-Ribose 5-phosphate + D-Xylulose 5-phosphate. Reaction R01641. No gene is listed for this step.
12. D-Ribose 5-phosphate <=> D-Ribulose 5-phosphate (R01056, EC 5.3.1.6). Catalysed by ribose 5-phosphate isomerase A: rpiA2 (FI9785_1530), rpiA (FI9785_649).
13. From the product of step 11: D-Xylulose 5-phosphate => D-Ribulose 5-phosphate. D-Ribulose 5-phosphate <=> D-Xylulose 5-phosphate (R01529, EC 5.1.3.1). Catalysed by ribulose-phosphate 3-epimerase: rpe (FI9785_730).
14. D-Ribulose 5-phosphate => D-Ribulose 1,5-bisphosphate. Reaction R01523. No gene is listed for this step.

C4-dicarboxylic acid cycle, phosphoenolpyruvate carboxykinase type (module M00170, partly present):
1. Phosphoenolpyruvate => Oxaloacetate. Orthophosphate + Oxaloacetate <=> H2O + Phosphoenolpyruvate + CO2 (R00345, EC 4.1.1.31). Catalysed by phosphoenolpyruvate carboxylase: ppc (FI9785_926).
2. Oxaloacetate <=> L-Aspartate. Reaction R00355. No gene is listed for this step.
3. L-Aspartate <=> Oxaloacetate. Reaction R00355. No gene is listed for this step.
4. Oxaloacetate => Phosphoenolpyruvate. ATP + Oxaloacetate <=> ADP + Phosphoenolpyruvate + CO2 (R00341, EC 4.1.1.49). Catalysed by phosphoenolpyruvate carboxykinase (ATP): pckA (FI9785_216).
